Arginine and proline metabolism in Clostridium lentocellum DSM 5427
Subsystem of EMBL GEMs Clostridium lentocellum DSM 5427, a genome-scale metabolic model of Clostridium lentocellum DSM 5427. It holds 27 reactions and 21 genes.
The model file names no subsystems; reactions are grouped by the subsystem or pathway that their identifiers have in BiGG, VMH, KEGG or MetaCyc, so a group may be only a fragment of its pathway.

1. 4-aminobutyrate transaminase (ABTA), EC 2.6.1.19
   4-Aminobutanoate + 2-Oxoglutarate → L-Glutamate + Succinic semialdehyde  (cytosol)
   Genes: WP_013656418.1

2. N-acetylglutamate synthase (ACGS), EC 2.3.1.1
   Acetyl-CoA + L-Glutamate → N-Acetyl-L-glutamate + CoA + H+  (cytosol)
   Genes: WP_013656416.1 or WP_083801236.1

3. Acetylglutamate kinase (ACGK), EC 2.7.2.8
   N-Acetyl-L-glutamate + ATP → N-Acetyl-L-glutamyl 5-phosphate + ADP  (cytosol)
   Genes: WP_013656417.1

4. N-acetyl-g-glutamyl-phosphate reductase (AGPR), EC 1.2.1.38
   N-Acetyl-L-glutamate 5-semialdehyde + NADP+ + Phosphate ⇌ N-Acetyl-L-glutamyl 5-phosphate + H+ + NADPH  (cytosol)
   Genes: WP_013658804.1

5. Acetylornithine transaminase (ACOTA), EC 2.6.1.11
   N2-Acetyl-L-ornithine + 2-Oxoglutarate ⇌ N-Acetyl-L-glutamate 5-semialdehyde + L-Glutamate  (cytosol)
   Genes: WP_013656418.1

6. Glutamate 5-kinase (GLU5K), EC 2.7.2.11
   ATP + L-Glutamate → ADP + L-Glutamate 5-phosphate  (cytosol)
   Genes: WP_013657383.1

7. Glutamate-5-semialdehyde dehydrogenase (G5SD), EC 1.2.1.41
   L-Glutamate 5-phosphate + H+ + NADPH → L-Glutamate 5-semialdehyde + NADP+ + Phosphate  (cytosol)
   Genes: WP_083801294.1

8. L-glutamate 5-semialdehyde dehydratase (spontaneous) (G5SADs)
   L-Glutamate 5-semialdehyde → 1-Pyrroline-5-carboxylate + H+ + H2O  (cytosol)
   Genes: none (spontaneous)

9. Pyrroline-5-carboxylate reductase (P5CR), EC 1.5.1.2
   1-Pyrroline-5-carboxylate + 2 H+ + NADPH → NADP+ + L-Proline  (cytosol)
   Genes: WP_013656625.1

10. Pyrroline-5-carboxylate reductase(nadh) (P5CRx), EC 1.5.99.8
   1-Pyrroline-5-carboxylate + 2 H+ + NADH → NAD+ + L-Proline  (cytosol)
   Genes: WP_013656625.1

11. Glutamate 5 semialdehyde dehydrogenase (G5SD2), EC 1.2.1.41
   L-Glutamate 5-phosphate + H+ + NADH → L-Glutamate 5-semialdehyde + NAD+ + Phosphate  (cytosol)
   Genes: WP_083801294.1

12. Succinate-semialdehyde dehydrogenase (NAD) (SSALx), EC 1.2.1.24
   H2O + NAD+ + Succinic semialdehyde → 2 H+ + NADH + Succinate  (cytosol)
   Genes: WP_013658909.1

13. Succinate-semialdehyde dehydrogenase (NADP) (SSALy), EC 1.2.1.79
   H2O + NADP+ + Succinic semialdehyde → 2 H+ + NADPH + Succinate  (cytosol)
   Genes: WP_013658909.1

14. Acetylornithine deacetylase (ACODA), EC 3.5.1.16
   N2-Acetyl-L-ornithine + H2O → Acetate + Ornithine  (cytosol)

15. Ornithine carbamoyltransferase (OCBT), EC 2.1.3.3
   Carbamoyl phosphate + Ornithine ⇌ L-Citrulline + H+ + Phosphate  (cytosol)
   Genes: WP_013657089.1

16. Argininosuccinate synthase (ARGSS), EC 6.3.4.5
   L-Aspartate + ATP + L-Citrulline → AMP + N(omega)-(L-Arginino)succinate + H+ + Diphosphate  (cytosol)
   Genes: WP_013657471.1

17. Argininosuccinate lyase (ARGSL), EC 4.3.2.1
   N(omega)-(L-Arginino)succinate ⇌ L-Arginine + Fumarate  (cytosol)
   Genes: WP_013657472.1

18. Arginine decarboxylase (ARGDC), EC 4.1.1.19
   L-Arginine + H+ → Agmatine + CO2  (cytosol)
   Genes: WP_013656574.1

19. Agmatinase (AGMT), EC 3.5.3.11
   Agmatine + H2O → Putrescine + Urea  (cytosol)
   Genes: WP_013656408.1

20. Spermidine synthase (SPMS), EC 2.5.1.16
   S-Adenosylmethioninamine + Putrescine → 5-Methylthioadenosine + H+ + Spermidine  (cytosol)
   Genes: WP_013656575.1

21. Methylthioadenosine nucleosidase (MTAN), EC 3.2.2.9
   5-Methylthioadenosine + H2O → 5-Methylthio-D-ribose + Adenine  (cytosol)
   Genes: WP_041712920.1

22. Ornithine Decarboxylase (ORNDC), EC 4.1.1.17
   H+ + Ornithine → CO2 + Putrescine  (cytosol)
   Genes: WP_013656574.1

23. Ornithine transaminase (ORNTA), EC 2.6.1.13
   2-Oxoglutarate + Ornithine → L-Glutamate + L-Glutamate 5-semialdehyde  (cytosol)
   Genes: WP_013656418.1

24. Adenosylmethionine decarboxylase (ADMDC), EC 4.1.1.50
   S-Adenosyl-L-methionine + H+ → S-Adenosylmethioninamine + CO2  (cytosol)
   Genes: WP_013656410.1

25. Aminopeptidase (pro-gly) (AMPTASEPG)
   H2O + L-Prolinylglycine → Glycine + L-Proline  (cytosol)
   Genes: WP_013657078.1 or WP_013658015.1

26. Arginine decarboxylase (ARGDCpp), EC 4.1.1.19
   L-Arginine + H+ → Agmatine + CO2  (periplasm)

27. Carbamoyl-phosphate synthase (glutamine-hydrolysing) (CBPS), EC 6.3.5.5
   2 ATP + L-Glutamine + H2O + Bicarbonate → 2 ADP + Carbamoyl phosphate + L-Glutamate + 2 H+ + Phosphate  (cytosol)
   Genes: WP_013656834.1 and WP_013656835.1